NAD metabolism in Staphylococcus aureus subsp aureus IS 122
Subsystem of AGORA2 Staphylococcus aureus subsp aureus IS 122, a genome-scale metabolic model of Staphylococcus aureus subsp aureus IS 122, version 2.01. It holds 10 reactions and 8 genes.

- ATP + NAD+ → ADP + H+ + NADP+ in the cytosol. NAD Kinase (EC 2.7.1.23), encoded by IS122_RS16525.
- dTTP + NAD+ → dTDP + H+ + NADP+ in the cytosol. NAD kinase (dTTP) (EC 2.7.1.23), encoded by IS122_RS16525.
- phosphate + N-Ribosylnicotinamide ⇌ H+ + Nicotinamide + alpha-D-Ribose 1-phosphate in the cytosol. Purine-Nucleoside Phosphorylase (EC 2.4.2.-, 2.4.2.1), encoded by IS122_RS15980 or IS122_RS14420.
- H2O + Nicotinamide → Nicotinate + Ammonium in the cytosol. nicotinamidase (EC 3.5.1.19), encoded by IS122_RS06120.
- H+ + Nicotinate + 5-Phospho-alpha-D-ribose 1-diphosphate → Nicotinate D-ribonucleotide + Diphosphate in the cytosol. NAPRTase (EC 2.4.2.11), encoded by IS122_RS09845.
- ATP + H+ + Nicotinate D-ribonucleotide → Deamino-NAD+ + Diphosphate in the cytosol. Nicotinate-Nucleotide Adenylyltransferase (EC 2.7.7.1, 2.7.7.18), encoded by 904783.3.10_4.peg.
- ATP + Deamino-NAD+ + Ammonium → AMP + H+ + NAD+ + Diphosphate in the cytosol. NAD synthase (nh3) (EC 6.3.1.5, 6.3.5.1), encoded by 904783.3.1170.peg.
- 5,6-Dimethylbenzimidazole + Nicotinate D-ribonucleotide → N1-(5-Phospho-alpha-D-ribosyl)-5,6-dimethylbenzimidazole + H+ + Nicotinate in the cytosol. Nicotinate-nucleotide dimethylbenzimidazole phosphoribosyltransferase (EC 2.4.2.21), no gene assigned.
- H+ + Nicotinate + alpha-D-Ribose 1-phosphate ⇌ Nicotinate D-ribonucleoside + phosphate in the cytosol. nucleotide phosphatase (EC 2.4.2.1), encoded by IS122_RS15980 or IS122_RS14420.
- H2O + Nicotinate D-ribonucleotide → Nicotinate D-ribonucleoside + phosphate in the cytosol. Nicotinate D-Ribonucleotide Phosphohydrolase (EC 3.1.3.-, 3.1.3.5), encoded by IS122_RS13360.

Genes: IS122_RS16525, 904783.3.1170.peg, IS122_RS09845, IS122_RS06120, 904783.3.10_4.peg, IS122_RS15980, IS122_RS14420, IS122_RS13360